One subsystem of Nostoc-punctiforme (paromita98/RECONSTRUCTION-OF-GENOME-SCALE-METABOLIC-MODEL), a genome-scale metabolic model of Nostoc punctiforme: 29 reactions and 5 genes.

1. Glycerol:NAD+ oxidoreductase, EC 1.1.1.1
   NAD + Glycerol ⇌ H+ + NADH + D-Glyceraldehyde  (cytosol)
   Genes: NC_010628_1_2990710_2989949 or NC_010628_1_7714506_7713340

2. Glycerol:NADP+ oxidoreductase, EC 1.1.1.2
   NADP + Glycerol ⇌ H+ + NADPH + D-Glyceraldehyde  (cytosol)
   Genes: NC_010628_1_2990710_2989949 or NC_010628_1_686437_685427

3. Xylitol:NADP+ oxidoreductase, EC 1.1.1.21, 1.1.1.139
   NADP + Xylitol ⇌ H+ + NADPH + Xylose  (cytosol)
   Genes: NC_010628_1_2990710_2989949

4. L-Arabitol:NAD+ 1-oxidoreductase, EC 1.1.1.21, 1.1.1.139
   NAD + L-Lyxitol ⇌ H+ + NADH + L-Arabinose  (cytosol)
   Genes: NC_010628_1_2990710_2989949

5. L-Arabitol:NADP+ 1-oxidoreductase, EC 1.1.1.21, 1.1.1.139
   NADP + L-Lyxitol ⇌ H+ + NADPH + L-Arabinose  (cytosol)
   Genes: NC_010628_1_2990710_2989949

6. D-Glucitol:NADP+ 1-oxidoreductase, EC 1.1.1.21, 1.1.1.139
   NADP + Sorbitol ⇌ H+ + D-Glucose + NADPH  (cytosol)
   Genes: NC_010628_1_2990710_2989949

7. Propane-1,2-diol:NAD+ 1-oxidoreductase, EC 1.1.1.55
   NADP + 1,2-Propanediol ⇌ H+ + NADPH + Lactaldehyde  (cytosol)
   Genes: NC_010628_1_2990710_2989949 or NC_010628_1_686479_685433

8. Lactaldehyde:NAD+ 1-oxidoreductase, EC 1.1.1.21, 1.1.1.139
   NAD + Lactaldehyde ⇌ H+ + NADH + 2-Oxopropanal  (cytosol)
   Genes: NC_010628_1_2990710_2989949

9. (R)-Lactaldehyde:NAD+ oxidoreductase, EC 1.1.1.21, 1.1.1.139
   NAD + D-Lactaldehyde ⇌ H+ + NADH + 2-Oxopropanal  (cytosol)
   Genes: NC_010628_1_2990710_2989949

10. Lactaldehyde:NAD+ 1-oxidoreductase, EC 1.1.1.21, 1.1.1.139
   NAD + L-Lactaldehyde ⇌ H+ + NADH + 2-Oxopropanal  (cytosol)
   Genes: NC_010628_1_2990710_2989949

11. D-arabinitol:NAD+ 2-oxidoreductase (D-ribulose-forming), EC 1.1.1.250
   NAD + D-Lyxitol ⇌ H+ + NADH + D-Ribulose  (cytosol)

12. ATP:D-ribulose 5-phosphotransferase, EC 2.7.1.47
   ATP + D-Ribulose → H+ + ADP + D-Ribulose5-phosphate  (cytosol)
   Genes: NC_010628_1_5868636_5867386

13. Alditol:NAD+ 1-oxidoreductase, EC 1.1.1.21, 1.1.1.139
   NAD + Alditol ⇌ H+ + NADH + Aldose  (cytosol)
   Genes: NC_010628_1_2990710_2989949

14. Alditol:NADP+ 1-oxidoreductase, EC 1.1.1.21, 1.1.1.139
   NADP + Alditol ⇌ H+ + NADPH + Aldose  (cytosol)
   Genes: NC_010628_1_2990710_2989949

15. galactitol:NAD+ 1-oxidoreductase, EC 1.1.1.21, 1.1.1.139
   H+ + NADH + Galactose ⇌ NAD + Dulcose  (cytosol)
   Genes: NC_010628_1_2990710_2989949

16. galactitol:NADP+ 1-oxidoreductase, EC 1.1.1.21, 1.1.1.139
   H+ + NADPH + Galactose ⇌ NADP + Dulcose  (cytosol)
   Genes: NC_010628_1_2990710_2989949

17. galactitol:NAD+ 1-oxidoreductase, EC 1.1.1.21, 1.1.1.139
   H+ + NADH + beta D-Galactose ⇌ NAD + Dulcose  (cytosol)
   Genes: NC_010628_1_2990710_2989949

18. galactitol:NAD+ 1-oxidoreductase, EC 1.1.1.21, 1.1.1.139
   H+ + NADH + alpha-D-Galactose ⇌ NAD + Dulcose  (cytosol)
   Genes: NC_010628_1_2990710_2989949

19. galactitol:NADP+ 1-oxidoreductase, EC 1.1.1.21, 1.1.1.139
   H+ + NADPH + beta D-Galactose ⇌ NADP + Dulcose  (cytosol)
   Genes: NC_010628_1_2990710_2989949

20. galactitol:NADP+ 1-oxidoreductase, EC 1.1.1.21, 1.1.1.139
   H+ + NADPH + alpha-D-Galactose ⇌ NADP + Dulcose  (cytosol)
   Genes: NC_010628_1_2990710_2989949

21. xylitol:NADP+ oxidoreductase, EC 1.1.1.21, 1.1.1.139
   NADP + Xylitol ⇌ H+ + NADPH + alpha-D-Xylose  (cytosol)
   Genes: NC_010628_1_2990710_2989949

22. xylitol:NADP+ oxidoreductase, EC 1.1.1.21, 1.1.1.139
   NADP + Xylitol ⇌ H+ + NADPH + beta-D-Xylose  (cytosol)
   Genes: NC_010628_1_2990710_2989949

23. L-Arabitol:NAD+ 1-oxidoreductase, EC 1.1.1.21, 1.1.1.139
   NAD + L-Lyxitol ⇌ H+ + NADH + beta-L-Arabinose  (cytosol)
   Genes: NC_010628_1_2990710_2989949

24. L-Arabitol:NADP+ 1-oxidoreductase, EC 1.1.1.21, 1.1.1.139
   NADP + L-Lyxitol ⇌ H+ + NADPH + beta-L-Arabinose  (cytosol)
   Genes: NC_010628_1_2990710_2989949

25. L-Arabitol:NAD+ 1-oxidoreductase, EC 1.1.1.21, 1.1.1.139
   NAD + L-Lyxitol ⇌ H+ + NADH + alpha-L-Arabinose  (cytosol)
   Genes: NC_010628_1_2990710_2989949

26. L-Arabitol:NADP+ 1-oxidoreductase, EC 1.1.1.21, 1.1.1.139
   NADP + L-Lyxitol ⇌ H+ + NADPH + alpha-L-Arabinose  (cytosol)
   Genes: NC_010628_1_2990710_2989949

27. Propane-1,2-diol:NAD+ 1-oxidoreductase, EC 1.1.1.55
   NADP + (2S)-propane-1,2-diol ⇌ H+ + NADPH + L-Lactaldehyde  (cytosol)
   Genes: NC_010628_1_2990710_2989949 or NC_010628_1_686479_685433

28. Propane-1,2-diol:NAD+ 1-oxidoreductase, EC 1.1.1.21, 1.1.1.139
   NADP + (R)-1,2-Propanediol ⇌ H+ + NADPH + D-Lactaldehyde  (cytosol)
   Genes: NC_010628_1_2990710_2989949

29. D-arabinitol:NAD+ 2-oxidoreductase (D-ribulose-forming), EC 1.1.1.250
   NAD + D-Lyxitol ⇌ H+ + NADH + alpha-D-Ribulose  (cytosol)

Genes: NC_010628_1_2990710_2989949, NC_010628_1_7714506_7713340, NC_010628_1_686437_685427, NC_010628_1_5868636_5867386, NC_010628_1_686479_685433

Subsystem: D-arabinose degradation V